Nicotinate and nicotinamide metabolism in Bifidobacterium eulemuris
Subsystem of 1765219.0 (lanl/friendlyNets), a genome-scale metabolic model of Bifidobacterium eulemuris. It holds 15 reactions and 12 genes.
The model file names no subsystems; reactions are grouped by the subsystem or pathway that their identifiers have in BiGG, VMH, KEGG or MetaCyc, so a group may be only a fragment of its pathway.

1. Nicotinamide amidohydrolase (rxn00938_c0), EC 3.5.1.19, 3.5.1.4
   Nicotinamide + H2O → Niacin + NH3  (cytosol)
   Genes: QOL33017.1

2. nicotinic acid mononucleotide pyrophosphorylase (rxn08981_c0), EC 2.4.2.11, 6.3.4.21
   H2O + ATP + PRPP + Niacin → ADP + Phosphate + PPi + H+ + Nicotinate ribonucleotide  (cytosol)
   Genes: QOL32609.1

3. Nicotinate D-ribonucleotide phosphohydrolase (rxn02400_c0), EC 3.1.3.5
   Nicotinate ribonucleotide + H2O → Nicotinate D-ribonucleoside + Phosphate  (cytosol)
   Genes: QOL31591.1 or QOL31500.1

4. Nicotinamide-D-ribonucleotide amidohydrolase (rxn01669_c0), EC 3.5.1.42
   H2O + Nicotinamide ribonucleotide ⇌ NH3 + Nicotinate ribonucleotide  (cytosol)
   Genes: QOL33286.1

5. ATP:nicotinamide-nucleotide adenylyltransferase (rxn02155_c0), EC 2.7.7.1, 2.7.7.18
   ATP + Nicotinate ribonucleotide ⇌ Deamido-NAD + PPi  (cytosol)
   Genes: QOL33114.1

6. deamido-NAD+:ammonia ligase (AMP-forming) (rxn00138_c0), EC 6.3.1.5, 6.3.5.1
   ATP + NH3 + Deamido-NAD → NAD + PPi + AMP + 2 H+  (cytosol)
   Genes: QOL31112.1

7. Nicotinate D-ribonucleotide:diphosphate phosphoribosyltransferase (rxn01265_c0), EC 2.4.2.11
   PPi + Nicotinate ribonucleotide ⇌ PRPP + Niacin  (cytosol)
   Genes: QOL32609.1

8. Nicotinate-nucleotide:pyrophosphate phosphoribosyltransferase (carboxylating) (rxn02402_c0), EC 2.4.2.19
   H+ + PRPP + Quinolinate → CO2 + PPi + Nicotinate ribonucleotide  (cytosol)

9. NAD+ phosphohydrolase (rxn00076_c0), EC 3.6.1.22, 3.6.1.9
   H2O + NAD → AMP + 2 H+ + Nicotinamide ribonucleotide  (cytosol)
   Genes: QOL32705.1

10. Nicotinamide ribonucleotide phosphohydrolase (rxn01670_c0), EC 3.1.3.5
   Nicotinamide ribonucleotide + H2O → N-Ribosylnicotinamide + Phosphate  (cytosol)
   Genes: QOL31591.1

11. ATP:nicotinamide-nucleotide adenylyltransferase (rxn00105_c0), EC 2.7.7.1, 2.7.7.18
   ATP + Nicotinamide ribonucleotide → NAD + PPi  (cytosol)
   Genes: QOL33114.1

12. NADPH:NAD+ oxidoreductase (B-specific) (rxn00083_c0), EC 1.6.1.1, 1.6.1.2, 1.6.1.3
   NAD + NADPH ⇌ NADH + NADP  (cytosol)
   Genes: QOL31242.1 or QOL31241.1 or QOL31240.1

13. ATP:NAD+ 2'-phosphotransferase (rxn00077_c0), EC 2.7.1.23
   ATP + NAD → NADP + ADP + H+  (cytosol)
   Genes: QOL31539.1

14. L-aspartate:oxygen oxidoreductase (rxn00338_c0), EC 1.4.3.16
   O2 + L-Aspartate → H2O2 + H+ + Iminoaspartate  (cytosol)

15. glycerone phosphate:iminosuccinate alkyltransferase (cyclizing) (rxn02988_c0), EC 2.5.1.72
   Iminoaspartate + Glycerone-phosphate → 2 H2O + Phosphate + Quinolinate  (cytosol)

Genes: QOL31591.1, QOL31500.1, QOL33286.1, QOL33017.1, QOL33114.1, QOL32609.1, QOL32705.1, QOL31242.1, QOL31241.1, QOL31240.1, QOL31539.1, QOL31112.1